Pantoea_sp_OXWO6B1 (RamanLab/Metabolic-Modelling-of-the-ISS-Microbiome): Ubiquinone and other terpenoid-quinone biosynthesis
Organism: Pantoea sp. OXWO6B1
10 reactions and 1 gene.
The model file names no subsystems; reactions are grouped by the subsystem or pathway that their identifiers have in BiGG, VMH, KEGG or MetaCyc, so a group may be only a fragment of its pathway.

1. Chorismate hydroxymutase, EC 5.4.4.2, 5.4.99.6
   Isochorismate → Chorismate  (cytosol)
   Rhea 18988; KEGG R01717; MetaNetX MNXR100784

2. chorismate pyruvate-lyase (4-hydroxybenzoate-forming), EC 4.1.3.40
   Chorismate → 4-Hydroxybenzoate + Pyruvate  (cytosol)
   Rhea 16506, 16508; KEGG R01302; MetaNetX MNXR96711

3. all-trans-octaprenyl-diphosphate:4-hydroxybenzoate 3-octaprenyltransferase, EC 2.5.1.-, 2.5.1.39
   4-Hydroxybenzoate + Farnesylfarnesylgeraniol → 3-Octaprenyl-4-hydroxybenzoate + H+ + PPi  (cytosol)
   Rhea 27785, 27783; KEGG R05615; MetaNetX MNXR100566

4. 3-octaprenyl-4-hydroxybenzoate carboxy-lyase, EC 4.1.1.-
   H+ + 3-Octaprenyl-4-hydroxybenzoate → CO2 + 2-Octaprenylphenol  (cytosol)
   Genes: A6A26_22760
   Rhea 27779, 27781; KEGG R04986; MetaNetX MNXR102201

5. rxn03397_c0, EC 2.1.1.201
   2-Octaprenyl-6-methoxy-1,4-benzoquinone + S-Adenosyl-L-methionine → H+ + 2-Octaprenyl-3-methyl-6-methoxy-1,4-benzoquinone + S-Adenosyl-homocysteine  (cytosol)
   Rhea 27775, 44755; KEGG R04990; MetaNetX MNXR105158

6. 2-Octaprenyl-3-methyl-6-methoxy-1,4-benzoquinone ,NADPH2:oxygen oxidoreductase, EC 1.14.13.-
   O2 + H+ + 2-Octaprenyl-3-methyl-6-methoxy-1,4-benzoquinone + NADPH → H2O + 2-Octaprenyl-3-methyl-5-hydroxy-6-methoxy-1,4-benzoquinone + NADP  (cytosol)
   KEGG R06146; MetaNetX MNXR110037

7. 3-demethylubiquinone-9 3-o-methyltransferase, EC 2.1.1.64
   S-Adenosyl-L-methionine + 2-Octaprenyl-3-methyl-5-hydroxy-6-methoxy-1,4-benzoquinone → S-Adenosyl-homocysteine + Ubiquinone-8 + H+  (cytosol)
   Rhea 28680; KEGG R05614; MetaNetX MNXR109714

8. S-adenosyl-L-methionine:3-(all-trans-octaprenyl)benzene-1,2-diol 2-O-methyltransferase, EC 2.1.1.222
   2-Octaprenyl-6-hydroxyphenol + S-Adenosyl-L-methionine → 2-Octaprenyl-6-methoxyphenol + S-Adenosyl-homocysteine + H+  (cytosol)
   Rhea 27771, 27773; KEGG R04988; MetaNetX MNXR102170

9. O-Succinylbenzoate:CoA ligase (AMP-forming), EC 6.2.1.26
   H+ + PPi + Succinylbenzoyl-CoA + AMP → CoA + Succinylbenzoate + ATP  (cytosol)
   Rhea 17010, 17012; KEGG R04030; MetaNetX MNXR104612, MNXR142014

10. (1R,6R)-6-hydroxy-2-succinylcyclohexa-2,4-diene-1-carboxylate hydrolyase (2-succinylbenzoate-forming), EC 4.2.1.113
   Succinylbenzoate + H2O → SHCHC  (cytosol)
   Rhea 10197, 10199; KEGG R04031; MetaNetX MNXR108605